Cardiolipin Biosynthesis CL(i-12:0/i-24:0/i-19:0/i-21:0) (SMP0054863, PW055771)

Organism: Homo sapiens
Category: Disease

Description
Cardiolipin (CL) is an important component of the inner mitochondrial membrane where it constitutes about 20% of the total lipid composition. It is essential for the optimal function of numerous enzymes that are involved in mitochondrial energy metabolism. (Wikipedia) Cardiolipin biosynthesis occurs mainly in the mitochondria, but there also exists an alternative synthesis route for CDP-diacylglycerol that takes place in the endoplasmic reticulum. This second route may supplement this pathway. All membrane-localized enzymes are coloured dark green in the image. First, dihydroxyacetone phosphate (or glycerone phosphate) from glycolysis is used by the cytosolic enzyme glycerol-3-phosphate dehydrogenase [NAD(+)] to synthesize sn-glycerol 3-phosphate. Second, the mitochondrial outer membrane enzyme glycerol-3-phosphate acyltransferase esterifies an acyl-group to the sn-1 position of sn-glycerol 3-phosphate to form 1-acyl-sn-glycerol 3-phosphate (lysophosphatidic acid or LPA). Third, the enzyme 1-acyl-sn-glycerol-3-phosphate acyltransferase converts LPA into phosphatidic acid (PA or 1,2-diacyl-sn-glycerol 3-phosphate) by esterifying an acyl-group to the sn-2 position of the glycerol backbone. PA is then transferred to the inner mitochondrial membrane to continue cardiolipin synthesis. Fourth, magnesium-dependent phosphatidate cytidylyltransferase catalyzes the conversion of PA into CDP-diacylglycerol. Fifth, CDP-diacylglycerol--glycerol-3-phosphate 3-phosphatidyltransferase synthesizes phosphatidylglycerophosphate (PGP). Sixth, phosphatidylglycerophosphatase and protein-tyrosine phosphatase dephosphorylates PGP to form phosphatidylglycerol (PG). Last, cardiolipin synthase catalyzes the synthesis of cardiolipin by transferring a phosphatidyl group from a second CDP-diacylglycerol to PG. It requires a divalent metal cation cofactor. Newly synthesized cardiolipins undergo remodeling, a process carried out by the enzyme tafazzin. A mutated tafazzin gene disrupts this post-synthetic remodeling and causes Barth syndrome (BTHS), an X-linked human disease (PMID: 16973164). BTHS patients seem to lack acyl specificity and consequently, many potential cardiolipin species can exist (PMID: 16226238).

Steps
1. NADH + Dihydroxyacetone phosphate + Hydrogen Ion => NAD + Glycerol 3-phosphate; catalysed by Glycerol-3-phosphate dehydrogenase [NAD(+)], cytoplasmic (GPD1)
2. Isododecanoyl-CoA + Glycerol 3-phosphate => Coenzyme A + LPA(i-12:0/0:0); catalysed by Glycerol-3-phosphate acyltransferase 1, mitochondrial (GPAM)
3. LPA(i-12:0/0:0) + Isotetracosanoyl-CoA => Coenzyme A + PA(i-12:0/i-24:0); catalysed by 1-acyl-sn-glycerol-3-phosphate acyltransferase epsilon (AGPAT5)
4. PA(i-12:0/i-24:0) + Cytidine triphosphate => CDP-DG(i-12:0/i-24:0) + Pyrophosphate; catalysed by Phosphatidate cytidylyltransferase 2 (CDS2); EC 2.7.7.41
5. CDP-DG(i-12:0/i-24:0) + Glycerol 3-phosphate => Cytidine monophosphate + PGP(i-12:0/i-24:0); catalysed by CDP-diacylglycerol--glycerol-3-phosphate 3-phosphatidyltransferase, mitochondrial (PGS1); EC 2.7.8.5
6. Water + PGP(i-12:0/i-24:0) => PG(i-12:0/i-24:0) + Phosphate; catalysed by Phosphatidylglycerophosphatase and protein-tyrosine phosphatase 1 (PTPMT1)
7. PG(i-12:0/i-24:0) + CDP-DG(i-19:0/i-21:0) => Cytidine monophosphate + CL(i-12:0/i-24:0/i-19:0/i-21:0); catalysed by Cardiolipin synthase (CRLS1)

Linked pathways
Glycolysis via Dihydroxyacetone phosphate

Proteins
Phosphatidate cytidylyltransferase 2 (CDS2, O95674); Cardiolipin synthase (CRLS1, Q9UJA2); CDP-diacylglycerol--glycerol-3-phosphate 3-phosphatidyltransferase, mitochondrial (PGS1, Q32NB8); Glycerol-3-phosphate acyltransferase 1, mitochondrial (GPAM, Q9HCL2); Glycerol-3-phosphate dehydrogenase [NAD(+)], cytoplasmic (GPD1, P21695); Phosphatidylglycerophosphatase and protein-tyrosine phosphatase 1 (PTPMT1, Q8WUK0); 1-acyl-sn-glycerol-3-phosphate acyltransferase epsilon (AGPAT5, Q9NUQ2)

Metabolites
CDP-DG(i-12:0/i-24:0); CDP-DG(i-19:0/i-21:0); CL(i-12:0/i-24:0/i-19:0/i-21:0); Coenzyme A; Cytidine monophosphate; Cytidine triphosphate; Dihydroxyacetone phosphate; Glycerol 3-phosphate; Hydrogen Ion; Isododecanoyl-CoA; Isotetracosanoyl-CoA; LPA(i-12:0/0:0); NAD; NADH; PA(i-12:0/i-24:0); PG(i-12:0/i-24:0); PGP(i-12:0/i-24:0); Phosphate; Pyrophosphate; Water

References
PMID 16678169, PMID 21173190, PMID 22409430, PMID 18238778, PMID 16460752, PMID 24549054, PMID 7772607, PMID 14702039, PMID 17974005